One subsystem of Psychrobacter_sp__A36_bc80__testmultiplegenomes_RAST_fbamodel_SEED_model (TheMEMOLab/SalmonMicrobialGenomeAtlas_SMGA), a genome-scale metabolic model of Psychrobacter sp.: 24 reactions and 33 genes.
The model file names no subsystems; reactions are grouped by the subsystem or pathway that their identifiers have in BiGG, VMH, KEGG or MetaCyc, so a group may be only a fragment of its pathway.

1. ATP:L-aspartate 4-phosphotransferase, EC 2.7.2.4
   ATP + L-Aspartate <-> ADP + 4-Phospho-L-aspartate  (cytosol_0)
   Genes: Psychrobacter_sp._A36_bc80__testmultiplegenomes.RAST.CDS.2025

2. L-Aspartate-4-semialdehyde:NADP+ oxidoreductase (phosphorylating), EC 1.2.1.11
   NADPH + H+ + 4-Phospho-L-aspartate -> NADP + Phosphate + L-Aspartate4-semialdehyde  (cytosol_0)
   Genes: Psychrobacter_sp._A36_bc80__testmultiplegenomes.RAST.CDS.1936 or Psychrobacter_sp._A36_bc80__testmultiplegenomes.RAST.CDS.1935

3. L-Homoserine:NAD+ oxidoreductase, EC 1.1.1.3
   NAD + L-Homoserine <-> NADH + H+ + L-Aspartate4-semialdehyde  (cytosol_0)
   Genes: Psychrobacter_sp._A36_bc80__testmultiplegenomes.RAST.CDS.200

4. L-Homoserine:NADP+ oxidoreductase, EC 1.1.1.3
   NADP + L-Homoserine <-> NADPH + H+ + L-Aspartate4-semialdehyde  (cytosol_0)
   Genes: Psychrobacter_sp._A36_bc80__testmultiplegenomes.RAST.CDS.200

5. ATP:(R)-glycerate 3-phosphotransferase, EC 2.7.1.31
   ATP + Glycerate -> ADP + H+ + 3-Phosphoglycerate  (cytosol_0)
   Genes: Psychrobacter_sp._A36_bc80__testmultiplegenomes.RAST.CDS.3198

6. 3-Phospho-D-glycerate:NAD+ 2-oxidoreductase, EC 1.1.1.95
   NAD + 3-Phosphoglycerate <-> NADH + H+ + 3-Phosphonooxypyruvate  (cytosol_0)
   Genes: Psychrobacter_sp._A36_bc80__testmultiplegenomes.RAST.CDS.2 or Psychrobacter_sp._A36_bc80__testmultiplegenomes.RAST.CDS.1

7. 3-Phosphoserine:2-oxoglutarate aminotransferase, EC 2.6.1.52
   2-Oxoglutarate + phosphoserine <-> L-Glutamate + 3-Phosphonooxypyruvate  (cytosol_0)
   Genes: Psychrobacter_sp._A36_bc80__testmultiplegenomes.RAST.CDS.2739

8. Aminoacetone:oxygen oxidoreductase(deaminating)(flavin-containing), EC 1.4.3.21, 1.4.3.4
   H2O + O2 + Aminoacetone -> NH3 + H2O2 + 2-Oxopropanal  (cytosol_0)
   Genes: Psychrobacter_sp._A36_bc80__testmultiplegenomes.RAST.CDS.3515

9. D-Glycerate:NADP+ 2-oxidoreductase, EC 1.1.1.79, 1.1.1.81
   NADP + Glycerate <-> NADPH + H+ + Hydroxypyruvate  (cytosol_0)
   Genes: Psychrobacter_sp._A36_bc80__testmultiplegenomes.RAST.CDS.1120

10. D Glycerate NAD plus 2 oxidoreductase, EC 1.1.1.26, 1.1.1.29, 1.1.1.81
   NAD + Glycerate <-> NADH + H+ + Hydroxypyruvate  (cytosol_0)
   Genes: Psychrobacter_sp._A36_bc80__testmultiplegenomes.RAST.CDS.1120

11. ATP:L-homoserine O-phosphotransferase, EC 2.7.1.39
   ATP + L-Homoserine -> ADP + H+ + O-Phospho-L-homoserine  (cytosol_0)
   Genes: Psychrobacter_sp._A36_bc80__testmultiplegenomes.RAST.CDS.921

12. O phospho L homoserine phosphate lyase adding waterL threonine forming, EC 4.2.3.1, 4.2.99.2
   H2O + O-Phospho-L-homoserine -> Phosphate + L-Threonine  (cytosol_0)
   Genes: Psychrobacter_sp._A36_bc80__testmultiplegenomes.RAST.CDS.710

13. L threonine ammonia lyase 2 oxobutanoate forming, EC 4.3.1.19
   L-Threonine -> NH3 + 2-Oxobutyrate  (cytosol_0)
   Genes: Psychrobacter_sp._A36_bc80__testmultiplegenomes.RAST.CDS.2789 or Psychrobacter_sp._A36_bc80__testmultiplegenomes.RAST.CDS.2788

14. O phospho L serine phosphohydrolase, EC 3.1.3.3
   H2O + phosphoserine -> Phosphate + L-Serine  (cytosol_0)
   Genes: Psychrobacter_sp._A36_bc80__testmultiplegenomes.RAST.CDS.1328 or Psychrobacter_sp._A36_bc80__testmultiplegenomes.RAST.CDS.2176

15. L-serine ammonia-lyase, EC 4.2.1.13, 4.3.1.17, 4.3.1.19
   L-Serine -> NH3 + Pyruvate  (cytosol_0)
   Genes: (Psychrobacter_sp._A36_bc80__testmultiplegenomes.RAST.CDS.2404 and Psychrobacter_sp._A36_bc80__testmultiplegenomes.RAST.CDS.2404) or (Psychrobacter_sp._A36_bc80__testmultiplegenomes.RAST.CDS.2789 or Psychrobacter_sp._A36_bc80__testmultiplegenomes.RAST.CDS.2788)

16. 5,10-Methylenetetrahydrofolate:glycine hydroxymethyltransferase, EC 2.1.2.1
   H2O + Glycine + 5-10-Methylenetetrahydrofolate <-> L-Serine + Tetrahydrofolate  (cytosol_0)
   Genes: Psychrobacter_sp._A36_bc80__testmultiplegenomes.RAST.CDS.140

17. L serine hydro lyase adding 1 C indol 3 ylglycerol 3 phosphate L tryptophan and glyceraldehyde 3 phosphate forming, EC 4.2.1.20
   L-Serine + Indoleglycerol phosphate -> H2O + L-Tryptophan + Glyceraldehyde3-phosphate  (cytosol_0)
   Genes: Psychrobacter_sp._A36_bc80__testmultiplegenomes.RAST.CDS.3814 and Psychrobacter_sp._A36_bc80__testmultiplegenomes.RAST.CDS.3816

18. S aminomethyldihydrolipoylprotein 6S tetrahydrofolate aminomethyltransferase ammonia forming, EC 2.1.2.10
   Tetrahydrofolate + S-Aminomethyldihydrolipoylprotein -> NH3 + 5-10-Methylenetetrahydrofolate + Dihydrolipolprotein  (cytosol_0)
   Genes: (Psychrobacter_sp._A36_bc80__testmultiplegenomes.RAST.CDS.2127 or Psychrobacter_sp._A36_bc80__testmultiplegenomes.RAST.CDS.2126) and Psychrobacter_sp._A36_bc80__testmultiplegenomes.RAST.CDS.2125

19. dihydrolipoylprotein:NAD+ oxidoreductase, EC 1.8.1.4
   NAD + Dihydrolipolprotein <-> NADH + H+ + Lipoylprotein  (cytosol_0)
   Genes: Psychrobacter_sp._A36_bc80__testmultiplegenomes.RAST.CDS.2080 or Psychrobacter_sp._A36_bc80__testmultiplegenomes.RAST.CDS.2081

20. glycine lipoylprotein oxidoreductase decarboxylating and acceptor aminomethylating, EC 1.4.4.2
   Glycine + H+ + Lipoylprotein -> CO2 + S-Aminomethyldihydrolipoylprotein  (cytosol_0)
   Genes: Psychrobacter_sp._A36_bc80__testmultiplegenomes.RAST.CDS.2123

21. choline dehydrogenase, EC 1.1.1.1
   NAD + Choline <-> NADH + H+ + Betaine aldehyde  (cytosol_0)
   Genes: Psychrobacter_sp._A36_bc80__testmultiplegenomes.RAST.CDS.1778 or (Psychrobacter_sp._A36_bc80__testmultiplegenomes.RAST.CDS.3380 or Psychrobacter_sp._A36_bc80__testmultiplegenomes.RAST.CDS.1767 or Psychrobacter_sp._A36_bc80__testmultiplegenomes.RAST.CDS.667 or Psychrobacter_sp._A36_bc80__testmultiplegenomes.RAST.CDS.2522 or Psychrobacter_sp._A36_bc80__testmultiplegenomes.RAST.CDS.2730)

22. p-cumic alcohol:NAD+ oxidoreductase, EC 1.2.1.8
   H2O + NAD + Betaine aldehyde -> NADH + 2 H+ + BET  (cytosol_0)
   Genes: Psychrobacter_sp._A36_bc80__testmultiplegenomes.RAST.CDS.1777

23. p-Cumic alcohol:NADP+ oxidoreductase, EC 1.2.1.8
   H2O + NADP + Betaine aldehyde -> NADPH + 2 H+ + BET  (cytosol_0)
   Genes: Psychrobacter_sp._A36_bc80__testmultiplegenomes.RAST.CDS.1777

24. Succinyl-CoA:glycine C-succinyl-transferase(decarboxylating), EC 2.3.1.37
   Glycine + Succinyl-CoA + H+ -> 5-Aminolevulinate + CoA + CO2  (cytosol_0)
   Genes: unknown gene

Genes: Psychrobacter_sp._A36_bc80__testmultiplegenomes.RAST.CDS.2080, Psychrobacter_sp._A36_bc80__testmultiplegenomes.RAST.CDS.2081, Psychrobacter_sp._A36_bc80__testmultiplegenomes.RAST.CDS.1777, Psychrobacter_sp._A36_bc80__testmultiplegenomes.RAST.CDS.2404, Psychrobacter_sp._A36_bc80__testmultiplegenomes.RAST.CDS.2789, Psychrobacter_sp._A36_bc80__testmultiplegenomes.RAST.CDS.2788, Psychrobacter_sp._A36_bc80__testmultiplegenomes.RAST.CDS.2025, Psychrobacter_sp._A36_bc80__testmultiplegenomes.RAST.CDS.3198, Psychrobacter_sp._A36_bc80__testmultiplegenomes.RAST.CDS.140, Psychrobacter_sp._A36_bc80__testmultiplegenomes.RAST.CDS.3515, Psychrobacter_sp._A36_bc80__testmultiplegenomes.RAST.CDS.200, Psychrobacter_sp._A36_bc80__testmultiplegenomes.RAST.CDS.1936, Psychrobacter_sp._A36_bc80__testmultiplegenomes.RAST.CDS.1935, Psychrobacter_sp._A36_bc80__testmultiplegenomes.RAST.CDS.1120, Psychrobacter_sp._A36_bc80__testmultiplegenomes.RAST.CDS.921, Psychrobacter_sp._A36_bc80__testmultiplegenomes.RAST.CDS.1328, Psychrobacter_sp._A36_bc80__testmultiplegenomes.RAST.CDS.2176, Psychrobacter_sp._A36_bc80__testmultiplegenomes.RAST.CDS.710, Psychrobacter_sp._A36_bc80__testmultiplegenomes.RAST.CDS.2123, Psychrobacter_sp._A36_bc80__testmultiplegenomes.RAST.CDS.2, Psychrobacter_sp._A36_bc80__testmultiplegenomes.RAST.CDS.1, Psychrobacter_sp._A36_bc80__testmultiplegenomes.RAST.CDS.2127, Psychrobacter_sp._A36_bc80__testmultiplegenomes.RAST.CDS.2126, Psychrobacter_sp._A36_bc80__testmultiplegenomes.RAST.CDS.2125, Psychrobacter_sp._A36_bc80__testmultiplegenomes.RAST.CDS.1778, Psychrobacter_sp._A36_bc80__testmultiplegenomes.RAST.CDS.3380, Psychrobacter_sp._A36_bc80__testmultiplegenomes.RAST.CDS.1767, Psychrobacter_sp._A36_bc80__testmultiplegenomes.RAST.CDS.667, Psychrobacter_sp._A36_bc80__testmultiplegenomes.RAST.CDS.2522, Psychrobacter_sp._A36_bc80__testmultiplegenomes.RAST.CDS.2730, Psychrobacter_sp._A36_bc80__testmultiplegenomes.RAST.CDS.3814, Psychrobacter_sp._A36_bc80__testmultiplegenomes.RAST.CDS.3816, Psychrobacter_sp._A36_bc80__testmultiplegenomes.RAST.CDS.2739

Subsystem: Glycine, serine and threonine metabolism